One subsystem of 1496.5909.PATRIC.KEGGprot.bhi (csbl/cdifficile_diet_interactions), a genome-scale metabolic model of an organism or community that the file does not name: 60 reactions and 56 genes.
The model file names no subsystems; reactions are grouped by the subsystem or pathway that their identifiers have in BiGG, VMH, KEGG or MetaCyc, so a group may be only a fragment of its pathway.
Identifiers like cst:CLOST_0588 are KEGG genes, often of other species, which seem to stand in for this genome's matching genes.

- H2O + dUTP -> dUMP + PPi + 2 H+ in the cytosol. Dutp Pyrophosphatase (EC 3.6.1.19, 3.6.1.23), encoded by cst:CLOST_0588 or ntr:B0W44_04475 or cdf:CD630_24030 or fat:DVK85_12320.
- H2O + dUMP -> Phosphate + Deoxyuridine in the cytosol. 5'-Nucleotidase (Dump) (EC 3.1.3.5), encoded by tco:Theco_1499 or cck:Ccar_23420 or caqu:CAQU_08040 or cdc:CD196_2377.
- Deoxycytidine + H2O + H+ <-> NH3 + Deoxyuridine in the cytosol. Deoxycytidine aminohydrolase (EC 3.5.4.14, 3.5.4.5), encoded by cdc:CD196_0730 or cdf:CD630_24380.
- Phosphate + Deoxyuridine <-> Uracil + deoxyribose-1-phosphate in the cytosol. deoxyuridine:orthophosphate 2-deoxy-D-ribosyltransferase (EC 2.4.2.1, 2.4.2.23, 2.4.2.3), encoded by cdc:CD196_1085 or cdc:CD196_1084 or ols:Olsu_1422.
- Uracil + PRPP -> UMP + PPi + H+ in the cytosol. UMP diphosphorylase (EC 2.4.2.9), encoded by cdf:CD630_34790 or cdf:CD630_25950.
- ITP + Uridine <-> IDP + H+ + UMP in the cytosol. ITP:uridine 5'-phosphotransferase (EC 2.7.1.48), encoded by cdc:CD196_0498 or ial:IALB_0134.
- ITP + Cytidine <-> CMP + H+ + IDP in the cytosol. ITP:cytidine 5'-phosphotransferase (EC 2.7.1.48), encoded by cdc:CD196_0498 or ial:IALB_0134.
- dUTP + Uridine <-> dUDP + H+ + UMP in the cytosol. dUTP:uridine 5'-phosphotransferase (EC 2.7.1.48), encoded by cdc:CD196_0498 or ial:IALB_0134.
- dGTP + Uridine <-> dGDP + H+ + UMP in the cytosol. dGTP:uridine 5'-phosphotransferase (EC 2.7.1.48), encoded by cdc:CD196_0498 or ial:IALB_0134.
- GTP + Uridine <-> GDP + H+ + UMP in the cytosol. GTP:uridine 5'-phosphotransferase (EC 2.7.1.48), encoded by cdc:CD196_0498 or ial:IALB_0134.
- UTP + Uridine <-> UDP + H+ + UMP in the cytosol. UTP:uridine 5'-phosphotransferase (EC 2.7.1.48), encoded by cdc:CD196_0498 or ial:IALB_0134.
- Uridine + dCTP <-> H+ + UMP + dCDP in the cytosol. dCTP:uridine 5'-phosphotransferase (EC 2.7.1.48), encoded by cdc:CD196_0498 or ial:IALB_0134.
- Uridine + TTP <-> H+ + UMP + dTDP in the cytosol. dTTP:uridine 5'-phosphotransferase (EC 2.7.1.48), encoded by cdc:CD196_0498 or ial:IALB_0134.
- ATP + Uridine <-> ADP + H+ + UMP in the cytosol. ATP:uridine 5'-phosphotransferase (EC 2.7.1.48), encoded by cdc:CD196_0498 or ial:IALB_0134.
- dATP + Uridine <-> H+ + UMP + dADP in the cytosol. dATP:uridine 5'-phosphotransferase (EC 2.7.1.48), encoded by cdc:CD196_0498 or ial:IALB_0134.
- H2O + UMP -> Phosphate + Uridine in the cytosol. Rxnqt-4150 (EC 3.1.3.5), encoded by tco:Theco_1499 or cck:Ccar_23420 or caqu:CAQU_08040 or cdc:CD196_2377.
- Cytidine + H2O + H+ <-> Uridine + NH3 in the cytosol. Cytidine Deaminase (EC 3.5.4.5), encoded by cdc:CD196_0730 or cdf:CD630_24380.
- Phosphate + Uridine <-> Uracil + Ribose 1-phosphate in the cytosol. Uridine:Phosphate Alpha-D-Ribosyltransferase (EC 2.4.2.2, 2.4.2.3), encoded by cdc:CD196_1085 or cdf:CD630_16600.
- Cytosine + Ribose 1-phosphate -> Phosphate + Cytidine in the cytosol. Cytidine:orthophosphate alpha-D-ribosyltransferase (EC 2.4.2.2), encoded by cdc:CD196_1085 or cdf:CD630_16600.
- dCTP + Cytidine <-> dCDP + CMP + H+ in the cytosol. dCTP:cytidine 5'-phosphotransferase (EC 2.7.1.48), encoded by cdc:CD196_0498 or ial:IALB_0134.
- ATP + H+ + dCMP <-> ADP + dCDP in the cytosol. Cytidylate Kinase (EC 2.7.4.14, 2.7.4.25), encoded by cdc:CD196_1736.
- TTP + Cytidine <-> dTDP + CMP + H+ in the cytosol. dTTP:cytidine 5'-phosphotransferase (EC 2.7.1.48), encoded by cdc:CD196_0498 or ial:IALB_0134.
- ATP + H+ + dTMP <-> ADP + dTDP in the cytosol. Thymidylate Kinase (EC 2.7.4.12, 2.7.4.13, 2.7.4.9), encoded by cdf:CD630_35500.
- UTP + Cytidine <-> UDP + CMP + H+ in the cytosol. UTP:cytidine 5'-phosphotransferase (EC 2.7.1.48), encoded by cdc:CD196_0498 or ial:IALB_0134.
- dUTP + Cytidine <-> CMP + H+ + dUDP in the cytosol. dUTP:cytidine 5'-phosphotransferase (EC 2.7.1.48), encoded by cdc:CD196_0498 or ial:IALB_0134.
- dGTP + Cytidine <-> CMP + H+ + dGDP in the cytosol. dGTP:cytidine 5'-phosphotransferase (EC 2.7.1.48), encoded by cdc:CD196_0498 or ial:IALB_0134.
- ATP + Cytidine <-> ADP + CMP + H+ in the cytosol. ATP:cytidine 5'-phosphotransferase (EC 2.7.1.-, 2.7.1.213, 2.7.1.48), encoded by cdc:CD196_0498 or ial:IALB_0134.
- GTP + Cytidine <-> GDP + CMP + H+ in the cytosol. GTP:cytidine 5'-phosphotransferase (EC 2.7.1.-, 2.7.1.48), encoded by cdc:CD196_0498 or ial:IALB_0134.
- dATP + Cytidine <-> dADP + CMP + H+ in the cytosol. dATP:cytidine 5'-phosphotransferase (EC 2.7.1.48), encoded by cdc:CD196_0498 or ial:IALB_0134.
- ATP + H+ + UMP <-> ADP + UDP in the cytosol. Ump Kinase (EC 2.7.4.14, 2.7.4.22, 2.7.4.4), encoded by cdf:CD630_21380 or cdc:CD196_1736.
- Phosphate + Thymidine <-> Thymine + deoxyribose-1-phosphate in the cytosol. Thymidine:Phosphate Deoxy-Alpha-D-Ribosyltransferase (EC 2.4.2.2, 2.4.2.4), encoded by cdc:CD196_1085 or cdf:CD630_16600.
- 5-Methylcytosine + H2O + H+ <-> Thymine + NH3 in the cytosol. 5-Methylcytosine aminohydrolase (EC 3.5.4.1), encoded by loki:Lokiarch_40350.
- ATP + Deoxyuridine <-> ADP + H+ + dUMP in the cytosol. ATP:deoxyuridine 5'-phosphotransferase (EC 2.7.1.21), no gene assigned.
- 5-10-Methylenetetrahydrofolate + dUMP -> Dihydrofolate + dTMP in the cytosol. 5,10-Methylenetetrahydrofolate:dUMP C-methyltransferase (EC 2.1.1.45), encoded by cdc:CD196_0055.
- dTMP + H2O -> Thymidine + Phosphate in the cytosol. 5'-nucleotidase (dTMP) (EC 3.1.3.35, 3.1.3.5), encoded by tco:Theco_1499 or cck:Ccar_23420 or caqu:CAQU_08040 or cdc:CD196_2377.
- 5-10-Methylenetetrahydrofolate + dUMP + FADH2 <-> FAD + Tetrahydrofolate + dTMP in the cytosol. 5,10-Methylenetetrahydrofolate,Nadph:Dump C-Methyltransferase (EC 2.1.1.148), encoded by cdf:CD630_00540.
- H2O + H+ + dCMP <-> NH3 + dUMP in the cytosol. Dcmp Aminohydrolase (EC 3.5.4.12), encoded by cdf:CD630_34770 or cdf:CD630_18990.
- dCMP + H2O -> Phosphate + Deoxycytidine in the cytosol. 5'-Nucleotidase (Dcmp) (EC 3.1.3.-, 3.1.3.5), encoded by tco:Theco_1499 or cck:Ccar_23420 or caqu:CAQU_08040 or cdc:CD196_2377.
- H2O + CMP -> Phosphate + Cytidine in the cytosol. Cytidine-5'-Monophosphate Phosphohydrolase (EC 3.1.3.5, 3.1.3.91), encoded by tco:Theco_1499 or cck:Ccar_23420 or caqu:CAQU_08040 or cdc:CD196_2377.
- NADPH + H+ + trdox <-> NADP + trdrd in the cytosol. Thioredoxin Reductase (Nadph) (EC 1.6.4.5, 1.8.1.9), encoded by cdf:CD630_23560 or mkr:MKOR_10210 or mcht:MCHIJ_41150 or chy:CHY_0560 or pdc:CDIF630_01876 or cdf:CD630_21170.
- Orotidylic acid + H+ -> CO2 + UMP in the cytosol. ODCase (EC 4.1.1.23), encoded by cdc:CD196_3384.
- UppppU + H2O -> UTP + H+ + UMP in the cytosol. P1,P4-Bis(5'-Uridyl)-Tetraphosphate Uridylohydrolase (EC 3.6.1.17), encoded by tth:TT_C1859.
- H2O + ATP + L-Glutamine + UTP -> ADP + Phosphate + L-Glutamate + CTP + 2 H+ in the cytosol. CTP synthase (EC 6.3.4.2), encoded by hhm:BN341_18130.
- ATP + NH3 + UTP -> ADP + Phosphate + CTP + 2 H+ in the cytosol. Utp:Ammonia Ligase (Adp-Forming) (EC 6.3.4.2), encoded by hhm:BN341_18130.
- H2O + 2 ATP + L-Glutamine + H2CO3 -> Carbamoylphosphate + 2 ADP + Phosphate + L-Glutamate + 2 H+ in the cytosol. CARBPSYN-RXN (EC 6.3.5.5), encoded by cdf:CD630_35880 or cdc:CD196_3382 or cdc:CD196_3383 or haxi:HAALTHF_04080n or ctc:CTC_01706 or cdf:CD630_35890.
- 2',3'-Cyclic UMP + H2O <-> 3'-UMP + H+ in the cytosol. 2',3'-Cyclic UMP 3'-nucleotidohydrolase (EC 3.1.4.16), encoded by cck:Ccar_23420 or psor:RSJ16_04585 or psor:RSJ16_04590.
- H2O + 3'-UMP -> Phosphate + Uridine in the cytosol. 3'-nucleotidase (3'-UMP) (EC 3.1.3.6), encoded by cck:Ccar_23420 or psor:RSJ16_04585 or psor:RSJ16_04590.
- 2',3'-Cyclic CMP + H2O <-> 3'-CMP + H+ in the cytosol. 2',3'-Cyclic CMP 3'-nucleotidohydrolase (EC 3.1.4.16), encoded by cck:Ccar_23420 or psor:RSJ16_04585 or psor:RSJ16_04590.
- H2O + 3'-CMP -> Phosphate + Cytidine in the cytosol. 3'-nucleotidase (3'-cMP) (EC 3.1.3.6), encoded by cck:Ccar_23420 or psor:RSJ16_04585 or psor:RSJ16_04590.
- Hydrouracil + H2O <-> H+ + 3-Ureidopropanoate in the cytosol. Dihydropyrimidinase (EC 3.5.2.2), encoded by cdf:CD630_31780 or cdc:CD196_1947.
- 3-Ureidopropanoate + H2O + 2 H+ -> beta-Alanine + CO2 + NH3 in the cytosol. Beta-ureidopropionase (EC 3.5.1.6), encoded by rge:RGE_10000.
- Dihydrothymine + H2O <-> 3-Ureidoisobutyrate + H+ in the cytosol. 5,6-Dihydrothymine amidohydrolase (EC 3.5.2.2), encoded by cdf:CD630_31780 or cdc:CD196_1947.
- 3-Ureidoisobutyrate + H2O + 2 H+ -> L-3-Amino-isobutyrate + CO2 + NH3 in the cytosol. 3-Ureidoisobutyrate amidohydrolase (EC 3.5.1.6), encoded by rge:RGE_10000.
- N-Carbamoyl-L-aspartate + H+ <-> H2O + S-Dihydroorotate in the cytosol. Dihydroorotase (EC 3.5.2.3), encoded by cdc:CD196_3456 or ful:C4N20_09200 or cdc:CD196_1398.
- S-Dihydroorotate + NAD <-> Orotate + NADH + H+ in the cytosol. (S)-Dihydroorotate:Nad+ Oxidoreductase (EC 1.3.1.14, 1.3.3.2), encoded by cdf:CD630_01860 or tsu:Tresu_2513 or roc:HF520_15120 or abi:Aboo_0832.
- PPi + H+ + Orotidylic acid <-> PRPP + Orotate in the cytosol. OPRT (EC 2.4.2.10), encoded by cdf:CD630_01870.
- O2 + S-Dihydroorotate -> H2O2 + Orotate in the cytosol. Dihydroorotate Dehydrogenase (Ambiguous) (EC 1.3.3.1, 1.3.98.1), encoded by cdc:CD196_1941.
- Hydracrylic acid + NADP <-> 3-Oxopropanoate + NADPH + H+ in the cytosol. 3-Hydroxypropionate:Nadp+ Oxidoreductase (EC 1.1.1.-, 1.1.1.298), encoded by ccun:CCUN_0826.
- ATP + CMP + H+ <-> ADP + CDP in the cytosol. Cytidylate Kinase (EC 2.7.4.14, 2.7.4.25), encoded by cdc:CD196_1736.
- H2O + H+ + Cytosine -> NH3 + Uracil in the cytosol. Cytosine aminohydrolase (EC 3.5.4.1), encoded by loki:Lokiarch_40350.

Genes: cdc:CD196_0730, cdf:CD630_24380, cdf:CD630_34790, cdf:CD630_25950, cdc:CD196_0498, ial:IALB_0134, cst:CLOST_0588, ntr:B0W44_04475, cdf:CD630_24030, fat:DVK85_12320, tco:Theco_1499, cck:Ccar_23420, caqu:CAQU_08040, cdc:CD196_2377, cdc:CD196_1085, cdf:CD630_16600, cdc:CD196_1084, ols:Olsu_1422, cdf:CD630_35500, cdc:CD196_0055, cdf:CD630_21380, cdc:CD196_1736, rge:RGE_10000, hhm:BN341_18130, cdf:CD630_23560, mkr:MKOR_10210, mcht:MCHIJ_41150, chy:CHY_0560, pdc:CDIF630_01876, cdf:CD630_21170, cdc:CD196_3384, tth:TT_C1859, cdf:CD630_01860, tsu:Tresu_2513, roc:HF520_15120, abi:Aboo_0832, cdc:CD196_1941, cdf:CD630_35880, cdc:CD196_3382, cdc:CD196_3383, haxi:HAALTHF_04080n, ctc:CTC_01706, cdf:CD630_35890, psor:RSJ16_04585, psor:RSJ16_04590, cdf:CD630_31780, cdc:CD196_1947, cdc:CD196_3456, ful:C4N20_09200, cdc:CD196_1398, cdf:CD630_01870, cdf:CD630_00540, ccun:CCUN_0826, cdf:CD630_34770, cdf:CD630_18990, loki:Lokiarch_40350

Subsystem: Pyrimidine metabolism